Vitamin B6 metabolism in Pseudohaemophilus parahaemolyticus
Subsystem of 735.10 (emmamglass/ProbioticsAndWomensHealth), a genome-scale metabolic model of Pseudohaemophilus parahaemolyticus. It holds 12 reactions and 7 genes.
The model file names no subsystems; reactions are grouped by the subsystem or pathway that their identifiers have in BiGG, VMH, KEGG or MetaCyc, so a group may be only a fragment of its pathway.
Identifiers like hpaa:E5Q53_07085 are KEGG genes, often of other species, which seem to stand in for this genome's matching genes.

1. O-Phospho-4-hydroxy-L-threonine phospho-lyase (adding water), EC 4.2.3.1
   4-(Phosphonooxy)-threonine + H2O -> 4-Hydroxy-L-threonine + Phosphate  (cytosol)
   Genes: hpaa:E5Q53_07085

2. 2.7.1.35 (Plastidal), EC 2.7.1.-
   Pyridoxol + ATP <-> Pyridoxine phosphate + ADP + H+  (cytosol)
   Genes: hpaa:E5Q53_09360 or rsk:RSKD131_0231

3. 1.4.3.5 (Plastidal)
   O2 + Pyridoxine phosphate -> Pyridoxal phosphate + H2O2  (cytosol)
   Genes: mtim:DIR46_16270

4. Rxnbwi-11.D, EC 2.7.1.35
   Pyridoxal + ATP <-> Pyridoxal phosphate + ADP + H+  (cytosol)
   Genes: hpaa:E5Q53_09360 or rsk:RSKD131_0231

5. 2.7.1.35 (Plastidal)
   PM + ATP <-> Pyridoxamine phosphate + ADP + H+  (cytosol)
   Genes: hpaa:E5Q53_09360 or rsk:RSKD131_0231

6. 1.4.3.5 (Plastidal)
   H2O + O2 + Pyridoxamine phosphate -> NH3 + Pyridoxal phosphate + H2O2  (cytosol)
   Genes: mtim:DIR46_16270

7. NAD-dependent threonine 4-phosphate dehydrogenase, EC 1.1.1.262
   NAD + 4-(Phosphonooxy)-threonine <-> 2-Amino-3-oxo-4-phosphonooxybutyrate + NADH + H+  (cytosol)
   Genes: rhj:HZY79_12550

8. rxn05116
   H+ + 2-Amino-3-oxo-4-phosphonooxybutyrate -> 3-Amino-2-oxopropyl phosphate + CO2  (cytosol)
   Genes: rhj:HZY79_12550

9. pyridoxine 5'-phosphate synthase, EC 2.6.99.2
   3-Amino-2-oxopropyl phosphate + 1-deoxy-D-xylulose5-phosphate -> 2 H2O + Phosphate + H+ + Pyridoxine phosphate  (cytosol)
   Genes: ctt:CtCNB1_0984

10. Pyridoxine:oxygen oxidoreductase (deaminating), EC 1.1.3.12, 1.4.3.5
   O2 + Pyridoxol -> H2O2 + Pyridoxal  (cytosol)
   Genes: mtim:DIR46_16270

11. Pyridoxamine:oxygen oxidoreductase (deaminating), EC 1.4.3.5
   PM + H2O + O2 -> NH3 + H2O2 + Pyridoxal  (cytosol)
   Genes: mtim:DIR46_16270

12. O-Phospho-4-hydroxy-L-threonine:2-oxoglutarate aminotransferase, EC 2.6.1.52
   4-(Phosphonooxy)-threonine + 2-Oxoglutarate <-> 2-Oxo-3-hydroxy-4-phosphobutanoate + L-Glutamate  (cytosol)
   Genes: hpaa:E5Q53_01935

Genes: hpaa:E5Q53_07085, hpaa:E5Q53_09360, rsk:RSKD131_0231, rhj:HZY79_12550, ctt:CtCNB1_0984, mtim:DIR46_16270, hpaa:E5Q53_01935